One subsystem of AGORA2 Salmonella enterica subsp enterica serovar Typhimurium str U288, a genome-scale metabolic model of Salmonella enterica subsp enterica serovar Typhimurium str U288, version 2.01: 17 reactions and 33 genes.

- ADP + beta-L-Aldose 1-phosphate <=> ADP-aldose + phosphate in the cytosol. ADP:alpha-D-aldose-1-phosphate adenylyltransferase, encoded by WP_001092263.1.
- Amide + H2O <=> R total + Ammonium in the cytosol. Amide hydrolase, encoded by STU288_RS21000 or WP_000800210.1.
- 2,3-bisphosphonato-D-glycerate(5-) + ATP + H+ <=> ADP + Cyclic 2,3-bisphospho-D-glycerate + phosphate in the cytosol. cyclic 2,3-diphosphoglycerate synthase, encoded by STU288_RS15010 or WP_001219245.1.
- L-arginine + Glyceraldehyde 3-phosphate <=> H+ + L-N2-(2-Carboxyethyl)arginine + phosphate in the cytosol. D-Glyceraldehyde 3-phosphate phosphatase, encoded by WP_000357288.1 or STU288_RS16935.
- CO2 + H2O <=> H+ + Bicarbonate in the cytosol. Carboxylic Acid Dissociation (EC 4.2.1.1), encoded by (STU288_RS24090 or WP_001541566.1 or STU288_RS00865) or WP_000651591.1.
- Peptidylproline-(Omega=0) <=> Peptidylproline-(Omega=180) in the cytosol. Peptidylproline Cis-Trans-Isomerase (EC 5.2.1.8), encoded by WP_000969434.1 or WP_000861341.1.
- N-Substituted-Aminoacyl-tRNA + H2O => N-Substituted-Amino-Acid + tRNA in the cytosol. Aminoacyl-tRNA Aminoacylhydrolase (EC 3.1.1.29), encoded by STU288_RS20180.
- Peptide-2-[3-Carboxy-3-(Methylammonio)Propyl]-L-Histidine + S-Adenosyl-L-homocysteine + H+ <=> Peptide-2-(3-Carboxy-3-Aminopropyl)-L-Histidine + S-Adenosyl-L-methionine in the cytosol. S-Adenosyl-L-Methionine:2- (3-Carboxy-3-Aminopropyl)-L-Histidine Methyltransferase (EC 2.1.1.98), encoded by WP_000068738.1.
- 2-Oxocarboxylate + H+ <=> Aldehyde + CO2 in the cytosol. 2-Oxo-acid carboxy-lyase, encoded by STU288_RS08535.
- Primary alcohol + NAD+ <=> Aldehyde + H+ + NADH in the cytosol. primary_alcohol:NAD+ oxidoreductase, encoded by STU288_RS05215 or WP_001058724.1 or STU288_RS22855 or WP_000152563.1 or WP_000864924.1 or STU288_RS04285.
- 2-Hydroxymethylnaphthalene + NAD+ <=> 2-Naphthaldehyde + H+ + NADH in the cytosol. alcohol:NAD+ oxidoreductase, encoded by WP_001058724.1 or STU288_RS05215 or STU288_RS22855 or WP_000152563.1 or STU288_RS04285 or WP_000864924.1.
- 1-Hydroxymethylnaphthalene + NAD+ <=> 1-Naphthaldehyde + H+ + NADH in the cytosol. alcohol:NAD+ oxidoreductase, encoded by WP_000152563.1 or STU288_RS04285 or WP_000864924.1 or STU288_RS05215 or WP_001058724.1 or STU288_RS22855.
- H2O + Phosphate monoester <=> H+ + alcohol + phosphate in the cytosol. Orthophosphoric-monoester phosphohydrolase (alkaline optimum), encoded by WP_000217910.1 or WP_010988986.1 or WP_000985572.1.
- NAD+ + Peptide diphthamide <=> H+ + Nicotinamide + Peptide N-(ADP-D-ribosyl)diphthamide in the cytosol. NAD+:peptide-diphthamide N-(ADP-D-ribosyl)transferase, encoded by WP_000477838.1 or STU288_RS23280.
- [Acetyl-CoA carboxylase] phosphate + H2O <=> [Acetyl-CoA carboxylase] + H+ + phosphate in the cytosol. [Acetyl-CoA carboxylase] phosphate phosphohydrolase, encoded by WP_000482224.1.
- Hydrogen peroxide + methanol => formaldehyde + 2 H2O in the cytosol. Peroxidase (Multiple Substrates) (EC 1.11.1.21, 1.11.1.6, 1.11.1.7), encoded by (WP_000488349.1 or WP_000019119.1 or STU288_RS20935 or STU288_RS03030) or (WP_000244731.1 or STU288_RS20935).
- Secondary alcohol + NAD+ <=> H+ + Ketone + NADH in the cytosol. Secondary_alcohol:NAD+ oxidoreductase, encoded by STU288_RS22855 or STU288_RS05215 or WP_001058724.1 or STU288_RS04285 or WP_000864924.1 or WP_000152563.1.

Genes: WP_001092263.1, STU288_RS21000, WP_000800210.1, STU288_RS15010, WP_001219245.1, WP_000357288.1, STU288_RS16935, STU288_RS24090, WP_001541566.1, STU288_RS00865, WP_000651591.1, WP_000969434.1, WP_000861341.1, STU288_RS20180, WP_000068738.1, STU288_RS08535, WP_001058724.1, STU288_RS05215, STU288_RS22855, WP_000152563.1, STU288_RS04285, WP_000864924.1, WP_000217910.1, WP_010988986.1, WP_000985572.1, WP_000477838.1, STU288_RS23280, WP_000482224.1, WP_000488349.1, WP_000019119.1, STU288_RS20935, STU288_RS03030, WP_000244731.1

Subsystem: Miscellaneous